Ubiquinone and other terpenoid-quinone biosynthesis in an organism or community that the file does not name
Subsystem of Model Exported from COBRA Toolbox (emilpaulitz/PCM), a genome-scale metabolic model of an organism or community that the file does not name. It holds 25 reactions and 8 genes.

1. phytyl-diphosphate:homogentisate phytyltransferase (decarboxylating) (R07500)
   Homogentisate + [PR010401] Phytyl_diphosphate -> Diphosphate, Pyrophosphate + 2-Methyl-6-phytylquinol + CO2, carbon dioxide  (chloroplast)
   Genes: ATJea_2G18920
   Note: Imported from aragem model, gpr from Uniprot

2. S-adenosyl-L-methionine:2-methyl-6-phytyl-1,4-benzoquinol C3-methyltransferase (R07501)
   2-Methyl-6-phytylquinol + S-Adenosylmethionine -> H+, proton + 2,3-Dimethyl-5-phytylquinol + Adenosylhomocysteine  (chloroplast)
   Genes: ATJea_3G58440

3. chorismate hydroxymutase (R01717_EXP_1)
   2 H+, proton + Chorismate -> Isochorismate  (chloroplast)
   Genes: ATJea_1G27540

4. chorismate hydroxymutase (reversible) (R01717_REV_EXP_1)
   Isochorismate -> 2 H+, proton + Chorismate  (chloroplast)
   Genes: ATJea_1G27540

5. chorismate hydroxymutase (R01717_EXP_2)
   2 H+, proton + Chorismate -> Isochorismate  (chloroplast)
   Genes: ATJea_1G67050

6. chorismate hydroxymutase (reversible) (R01717_REV_EXP_2)
   Isochorismate -> 2 H+, proton + Chorismate  (chloroplast)
   Genes: ATJea_1G67050

7. O-succinylbenzoate:CoA ligase (AMP-forming) (R04030)
   Adenosine 5-triphosphate + 3 H+, proton + 2-Succinylbenzoate + CoA -> Adenosine 5-monophosphate + Diphosphate, Pyrophosphate + 2-Succinylbenzoyl-CoA  (chloroplast)
   Note: Imported from aragem model, gpr from Uniprot

8. 4-(2-carboxyphenyl)-4-oxobutanoyl-CoA dehydratase (cyclizing) (R07263)
   2-Succinylbenzoyl-CoA -> H2O, water + 1,4-Dihydroxy-2-naphthoyl-CoA  (chloroplast)
   Note: Evidence and GPR from Uniprot or BRENDA

9. S-adenosyl-L-methionine:2-phytyl-1,4-naphthoquinol C-methyltransferase (reversible) (R04994_REV)
   H+, proton + Phylloquinol + Adenosylhomocysteine -> Demethylphylloquinol + S-Adenosylmethionine  (chloroplast)
   Genes: ATJea_1G31730

10. S-adenosyl-L-methionine:2-phytyl-1,4-naphthoquinol C-methyltransferase (R04994)
   Demethylphylloquinol + S-Adenosylmethionine -> H+, proton + Phylloquinol + Adenosylhomocysteine  (chloroplast)
   Genes: ATJea_1G31730

11. S-adenosyl-L-methionine:2-methyl-6-phytyl-1,4-benzoquinol C3-methyltransferase (reversible) (R07501_REV)
   H+, proton + 2,3-Dimethyl-5-phytylquinol + Adenosylhomocysteine -> 2-Methyl-6-phytylquinol + S-Adenosylmethionine  (chloroplast)
   Genes: ATJea_3G58440

12. delta-tocopherol lyase (decyclizing) (R07503)
   2-Methyl-6-phytylquinol -> delta-Tocopherol  (chloroplast)
   Genes: ATJea_4G39700

13. delta-tocopherol lyase (decyclizing) (reversible) (R07503_REV)
   delta-Tocopherol -> 2-Methyl-6-phytylquinol  (chloroplast)
   Genes: ATJea_4G39700

14. S-adenosyl-L-methionine:delta-tocopherol 5-O-methyltransferase (R07504)
   delta-Tocopherol + S-Adenosylmethionine -> H+, proton + beta-Tocopherol + Adenosylhomocysteine  (chloroplast)
   Genes: ATJea_1G57940
   Note: Imported from aragem model, gpr from Uniprot

15. 2-succinyl-5-enolpyruvyl-6-hydroxy-3-cyclohexene-1-carboxylate synthase (R08165)
   alpha-Ketoglutarate, 2-Oxoglutarate + 2 H+, proton + Isochorismate -> 2-Succinyl-5-enolpyruvyl-6-hydroxy-3-cyclohexene-1-carboxylate + CO2, carbon dioxide  (chloroplast)
   Note: Imported from aragem model, gpr from Uniprot

16. 2-succinyl-6-hydroxy-2,4-cyclohexadiene-1-carboxylate synthase (R08166)
   2-Succinyl-5-enolpyruvyl-6-hydroxy-3-cyclohexene-1-carboxylate -> Pyruvate + H+, proton + (1R,6R)-6-Hydroxy-2-succinylcyclohexa-2,4-diene-1-carboxylate  (chloroplast)
   Note: Imported from aragem model, gpr from Uniprot

17. S-adenosyl-L-methionine:6-geranylgeranyl-2-methylbenzene-1,4-diol C3-methyltransferase (reversible) (R10710_REV)
   H+, proton + 6-Geranylgeranyl-2,3-dimethylbenzene-1,4-diol + Adenosylhomocysteine -> 6-Geranylgeranyl-2-methylbenzene-1,4-diol + S-Adenosylmethionine  (chloroplast)
   Genes: ATJea_3G58440

18. S-adenosyl-L-methionine:6-geranylgeranyl-2-methylbenzene-1,4-diol C3-methyltransferase (R10710)
   6-Geranylgeranyl-2-methylbenzene-1,4-diol + S-Adenosylmethionine -> H+, proton + 6-Geranylgeranyl-2,3-dimethylbenzene-1,4-diol + Adenosylhomocysteine  (chloroplast)
   Genes: ATJea_3G58440

19. NADPH:demethylphylloquinone oxidoreductase (R11061)
   NADPH + H+, proton + 2-Phytyl-1,4-naphthoquinone -> NADP+ + Demethylphylloquinol  (chloroplast)
   Genes: ATJea_5G17570

20. NADPH:demethylphylloquinone oxidoreductase (reversible) (R11061_REV)
   NADP+ + Demethylphylloquinol -> NADPH + H+, proton + 2-Phytyl-1,4-naphthoquinone  (chloroplast)
   Genes: ATJea_5G17570

21. S-adenosyl-L-methionine:gamma-tocopherol 5-O-methyltransferase (R07236)
   gamma-Tocopherol + S-Adenosylmethionine -> H+, proton + alpha-Tocopherol + Adenosylhomocysteine  (chloroplast)
   Genes: ATJea_1G57940
   Note: Imported from aragem model, gpr from Uniprot

22. (1R,6R)-6-hydroxy-2-succinylcyclohexa-2,4-diene-1-carboxylate hydrolyase (2-succinylbenzoate-forming) (R04031)
   (1R,6R)-6-Hydroxy-2-succinylcyclohexa-2,4-diene-1-carboxylate -> H2O, water + 2-Succinylbenzoate  (chloroplast)
   Note: Imported from aragem model, gpr from Uniprot

23. gamma-tocopherol lyase (decyclizing) (R07502)
   2,3-Dimethyl-5-phytylquinol -> gamma-Tocopherol  (chloroplast)
   Genes: ATJea_4G39700

24. gamma-tocopherol lyase (decyclizing) (reversible) (R07502_REV)
   gamma-Tocopherol -> 2,3-Dimethyl-5-phytylquinol  (chloroplast)
   Genes: ATJea_4G39700

25. phytyl-diphosphate:2-carboxy-1,4-naphthoquinone phytyltransferase (R12255)
   [PR010401] Phytyl_diphosphate + 2-Carboxy-1,4-naphthoquinone -> Diphosphate, Pyrophosphate + 2-Phytyl-1,4-naphthoquinone + CO2, carbon dioxide  (chloroplast)
   Note: Evidence and GPR from Uniprot or BRENDA